Gut microbiome atlas model msp_0044: Glycolysis / Gluconeogenesis
Organism: Hungatella hathewayi 1 (metagenomic species pangenome msp_0044)
25 reactions.
The model file names no subsystems; reactions are grouped by the subsystem or pathway that their identifiers have in BiGG, VMH, KEGG or MetaCyc, so a group may be only a fragment of its pathway.

1. ATP:oxaloacetate carboxy-lyase (transphosphorylating), EC 4.1.1.49
   ATP + Oxaloacetate + H+ → ADP + CO2 + Phosphoenolpyruvate  (cytosol)

2. ATP:pyruvate O2-phosphotransferase, EC 2.7.1.40
   ADP + Phosphoenolpyruvate → ATP + Pyruvate  (cytosol)

3. pyruvate:thiamin diphosphate acetaldehydetransferase, EC 1.2.4.1, 2.2.1.6, 4.1.1.1
   Pyruvate + TPP + H+ → CO2 + 2-Hydroxyethyl-ThPP  (cytosol)

4. (S)-Lactate:NAD+ oxidoreductase, EC 1.1.1.27
   NADH + Pyruvate + H+ → NAD + L-Lactate  (cytosol)

5. pyruvate:ferredoxin 2-oxidoreductase (CoA-acetylating), EC 1.2.7.1
   CoA + Pyruvate + 2 Oxidizedferredoxin → CO2 + Acetyl-CoA + 2 H+ + 2 Reducedferredoxin  (cytosol)

6. Acetate:CoA ligase (ADP-forming), EC 6.2.1.13
   ATP + CoA + Acetate ⇌ ADP + Phosphate + Acetyl-CoA  (cytosol)

7. 2-Phospho-D-glycerate hydro-lyase, EC 4.2.1.11
   2-Phospho-D-glycerate ⇌ H2O + Phosphoenolpyruvate  (cytosol)

8. Ethanol:NADP+ oxidoreductase, EC 1.1.1.2, 1.1.1.71
   NADP + Ethanol ⇌ NADPH + H+ + Acetaldehyde  (cytosol)

9. Acetaldehyde:NAD+ oxidoreductase, EC 1.2.1.3, 1.2.1.5
   H2O + NAD + Acetaldehyde → NADH + Acetate + 2 H+  (cytosol)

10. Acetaldehyde:NADP+ oxidoreductase, EC 1.2.1.3, 1.2.1.5, 1.2.1.4
   H2O + NADP + Acetaldehyde → NADPH + Acetate + 2 H+  (cytosol)

11. Ethanol:NAD+ oxidoreductase, EC 1.1.1.1, 1.1.1.71
   NAD + Ethanol ⇌ NADH + H+ + Acetaldehyde  (cytosol)

12. alpha-D-Glucose 1-phosphate 1,6-phosphomutase, EC 5.4.2.2, 5.4.2.5
   Glucose-1-phosphate ⇌ D-glucose-6-phosphate  (cytosol)

13. alpha-D-Glucose 6-phosphate ketol-isomerase, EC 5.1.3.15, 5.3.1.9
   D-glucose-6-phosphate ⇌ beta-D-Glucose 6-phosphate  (cytosol)

14. beta-D-Glucose 6-phosphate ketol-isomerase, EC 5.3.1.9
   beta-D-Glucose 6-phosphate ⇌ D-fructose-6-phosphate  (cytosol)

15. D-Glyceraldehyde-3-phosphate ketol-isomerase, EC 5.3.1.1
   Glyceraldehyde3-phosphate ⇌ Glycerone-phosphate  (cytosol)

16. D-Glyceraldehyde-3-phosphate:NAD+ oxidoreductase(phosphorylating), EC 1.2.1.12, 1.2.1.13, 1.2.1.59
   NAD + Phosphate + Glyceraldehyde3-phosphate ⇌ NADH + 1,3-Bisphospho-D-glycerate  (cytosol)

17. ATP:3-phospho-D-glycerate 1-phosphotransferase, EC 2.7.2.3
   ADP + 1,3-Bisphospho-D-glycerate → ATP + H+ + 3-Phosphoglycerate  (cytosol)

18. 2-Phospho-D-glycerate 2,3-phosphomutase, EC 5.4.2.1, 5.4.2.4
   2-Phospho-D-glycerate ⇌ 3-Phosphoglycerate  (cytosol)

19. alpha-D-Glucose 1-epimerase, EC 5.1.3.3
   D-Glucose ⇌ beta-D-Glucose  (cytosol)

20. ATP:D-glucose 6-phosphotransferase, EC 2.7.1.1, 2.7.1.2
   ATP + beta-D-Glucose → ADP + beta-D-Glucose 6-phosphate  (cytosol)

21. Protein-N(pai)-phosphohistidine:sugar N(pai)-phosphotransferase, EC 2.7.1.69
   D-Glucose + H+ + Protein N-pros-phosphohistidine → D-glucose-6-phosphate + Protein histidine  (cytosol)

22. Protein-N(pai)-phosphohistidine:sugar N(pai)-phosphotransferase, EC 2.7.1.69
   H+ + Salicin + Protein N-pros-phosphohistidine → Salicin-6P + Protein histidine  (cytosol)

23. Salicin 6-phosphate glucohydrolase, EC 3.2.1.86
   H2O + Salicin-6P → beta-D-Glucose 6-phosphate + Saligenin  (cytosol)

24. Protein-N(pai)-phosphohistidine:sugar N(pai)-phosphotransferase, EC 2.7.1.69
   H+ + Ursin + Protein N-pros-phosphohistidine → Arbutin-6P + Protein histidine  (cytosol)

25. Arbutin 6-phosphate glucohydrolase, EC 3.2.1.86
   H2O + Arbutin-6P → Quinol + beta-D-Glucose 6-phosphate  (cytosol)